Carbohydrates and related molecules in an organism or community that the file does not name
Subsystem of SRR9274822.asm1 (Gibbons-Lab/2021_microbiome_course_data), a genome-scale metabolic model of an organism or community that the file does not name. It holds 9 reactions and 5 genes.
The model file names no subsystems; reactions are grouped by the subsystem or pathway that their identifiers have in BiGG, VMH, KEGG or MetaCyc, so a group may be only a fragment of its pathway.

1. Aldehyde dehydrogenase  propanal  NAD (ALDD3)
   H2O + Nicotinamide adenine dinucleotide + Propanal => 2 H+ + Nicotinamide adenine dinucleotide - reduced + Propionate (n-C3:0)  (cytosol)
   Genes: k141_33_31

2. Aldehyde dehydrogenase  aminoacetaldehyde  NAD (ALDD31_1)
   Aminoacetaldehyde C2H5NO + H2O + Nicotinamide adenine dinucleotide => Glycine + 2 H+ + Nicotinamide adenine dinucleotide - reduced  (cytosol)
   Genes: k141_33_31

3. Aldehyde dehydrogenase  methylmalonate semialdehyde  NAD (ALDD4x)
   H2O + S Methylmalonate semialdehyde + Nicotinamide adenine dinucleotide => 2 H+ + Methylmalonate + Nicotinamide adenine dinucleotide - reduced  (cytosol)
   Genes: k141_33_31

4. Aldehyde dehydrogenase  hexanal  NAD (ALDD6), EC 1.2.1.3, 1.2.1.36, 1.2.1.48, 1.2.1.5
   H2O + Hexanal + Nicotinamide adenine dinucleotide => 2 H+ + Hexanoate (n-C6:0) + Nicotinamide adenine dinucleotide - reduced  (cytosol)
   Genes: k141_33_31

5. Arabinose reductase (ARABRr), EC 1.1.1.2, 1.1.1.21
   L-Arabinose + H+ + Nicotinamide adenine dinucleotide phosphate - reduced <=> L Arabinitol + Nicotinamide adenine dinucleotide phosphate  (cytosol)
   Genes: k141_42_45

6. Alpha N arabinofuranosidase (LAAF)
   Alpha L Arabinan + 3 H2O => 3 L-Arabinose  (extracellular space)
   Genes: k141_38_67

7. Methyl cis aconitase (MCA)
   2-Methylcitrate <=> Methylisocitrate  (cytosol)

8. Maltodextrin glucosidase  dextrin (MLTG6)
   Dextrin + 2 H2O => 2 D-Glucose  (cytosol)
   Genes: k141_34_3

9. Tartrate decarboxylase (TARTDC), EC 4.1.1.73
   H+ + L-tartrate => CO2 + (R)-Glycerate  (cytosol)
   Genes: k141_59_14

Genes: k141_33_31, k141_42_45, k141_38_67, k141_34_3, k141_59_14